Cholesterol metabolism in Escherichia coli KTE225
Subsystem of AGORA2 Escherichia coli KTE225, a genome-scale metabolic model of Escherichia coli KTE225, version 2.01. It holds 5 reactions and 5 genes.

1. Dimethylallyltranstransferase (DMATT), EC 2.5.1.1
   Dimethylallyl diphosphate + Isopentenyl diphosphate => Geranyl diphosphate + Diphosphate  (cytosol)
   Genes: A17O_RS15945 and unknown genes and A17O_RS00980

2. Geranyltranstransferase (GRTT), EC 2.5.1.10
   Geranyl diphosphate + Isopentenyl diphosphate => Farnesyl diphosphate + Diphosphate  (cytosol)
   Genes: (A17O_RS15945 and unknown gene and A17O_RS00980 and unknown gene) or A17O_RS15945

3. Farnesyltranstransferase (FRTT), EC 2.5.1.29
   Farnesyl diphosphate + Isopentenyl diphosphate => 2-trans,6-trans,10-trans-geranylgeranyl diphosphate(3-) + Diphosphate  (cytosol)
   Genes: A17O_RS00980

4. Farnesyltranstransferase (Trans, Trans, Cis-Geranylgeranyl Diphosphate-Generating) (FT), EC 2.5.1.-
   Farnesyl diphosphate + Isopentenyl diphosphate => Diphosphate + trans,trans,cis-Geranylgeranyl diphosphate  (cytosol)
   Genes: A17O_RS17335

5. Squalene epoxidase (nad[c]) (SQLE)
   proton + Nicotinamide adenine dinucleotide - reduced + O2 + squalene => (S)-2,3-epoxysqualene + Water + Nicotinamide adenine dinucleotide  (cytosol)
   Genes: WP_071593479.1 or WP_071597496.1

Genes: A17O_RS15945, A17O_RS00980, A17O_RS17335, WP_071593479.1, WP_071597496.1